Membrane Lipid Metabolism in an organism or community that the file does not name
Subsystem of SRR9205638.asm1 (Gibbons-Lab/2021_microbiome_course_data), a genome-scale metabolic model of an organism or community that the file does not name. It holds 13 reactions and 9 genes.
The model file names no subsystems; reactions are grouped by the subsystem or pathway that their identifiers have in BiGG, VMH, KEGG or MetaCyc, so a group may be only a fragment of its pathway.

1. Acetyl-CoA C-acyltransferase (hexanoyl-CoA) (r) (ACACT3r), EC 2.3.1.9
   Acetyl-CoA + Hexanoyl-CoA (n-C6:0CoA) ⇌ 3-Oxooctanoyl-CoA + CoA  (cytosol)

2. Acetyl-CoA carboxylase (ACCOAC), EC 6.4.1.2
   Acetyl-CoA + ATP + Bicarbonate → ADP + H+ + Malonyl CoA + Phosphate  (cytosol)
   Genes: k141_49_46 or k141_58_18 or k141_58_20 or (k141_58_18 and k141_61_261)

3. Malonyl-CoA-ACP transacylase (MCOATA), EC 2.3.1.-, 2.3.1.0, 2.3.1.39, 2.3.1.85, 2.3.1.86
   Acyl carrier protein + Malonyl CoA ⇌ CoA + Malonyl-[acyl-carrier protein]  (cytosol)
   Genes: k141_17_83 or (k141_17_83 and k141_48_9)

4. Acyl-CoA dehydrogenase (hexanoyl-CoA) (ACOAD2f), EC 1.3.99.3
   FAD + Hexanoyl-CoA (n-C6:0CoA) ⇌ FADH2 + Trans-Hex-2-enoyl-CoA  (cytosol)
   Genes: k141_58_70

5. Acyl-CoA dehydrogenase (octanoyl-CoA) (ACOAD3f), EC 1.3.3.6, 1.3.8.7, 1.3.8.8, 1.3.99.-, 1.3.99.3
   FAD + Octanoyl-CoA (n-C8:0CoA) ⇌ FADH2 + Trans-Oct-2-enoyl-CoA  (cytosol)
   Genes: k141_58_70

6. Acyl-CoA dehydrogenase (decanoyl-CoA) (ACOAD4f), EC 1.3.99.3
   Decanoyl-CoA (n-C10:0CoA) + FAD ⇌ Trans-Dec-2-enoyl-CoA + FADH2  (cytosol)
   Genes: k141_58_70

7. Acyl-CoA dehydrogenase (dodecanoyl-CoA) (ACOAD5f), EC 1.3.3.6, 1.3.8.7, 1.3.8.8, 1.3.99.-, 1.3.99.3
   Dodecanoyl-CoA (n-C12:0CoA) + FAD ⇌ Trans-Dodec-2-enoyl-CoA + FADH2  (cytosol)
   Genes: k141_58_70

8. Acyl-CoA dehydrogenase (tetradecanoyl-CoA) (ACOAD6f), EC 1.3.3.6, 1.3.8.7, 1.3.8.8, 1.3.8.9, 1.3.99.-, 1.3.99.3
   FAD + Tetradecanoyl-CoA (n-C14:0CoA) ⇌ FADH2 + Trans-Tetradec-2-enoyl-CoA  (cytosol)
   Genes: k141_58_70

9. 3-cis-2-trans-enoyl-CoA isomerase (CTECOAI6), EC 5.3.3.8
   Tetradecenoyl-CoA (n-C14:1CoA) ⇌ Trans-Tetradec-2-enoyl-CoA  (cytosol)

10. Acyl-CoA dehydrogenase (hexadecanoyl-CoA) (ACOAD7f), EC 1.3.3.6, 1.3.8.7, 1.3.8.8, 1.3.8.9, 1.3.99.-, 1.3.99.3
   FAD + Palmitoyl-CoA (n-C16:0CoA) ⇌ FADH2 + Trans-Hexadec-2-enoyl-CoA  (cytosol)
   Genes: k141_58_70

11. Acyl-CoA dehydrogenase (octadecanoyl-CoA) (ACOAD8f)
   FAD + Stearoyl-CoA (n-C18:0CoA) ⇌ FADH2 + Trans-Octadec-2-enoyl-CoA  (cytosol)
   Genes: k141_58_70

12. Acyl-CoA dehydrogenase (butanoyl-CoA) (ACOAD1f), EC 1.3.3.6, 1.3.8.1, 1.3.8.7, 1.3.99.-, 1.3.99.3
   Butanoyl-CoA + FAD → Crotonoyl-CoA + FADH2  (cytosol)
   Genes: k141_58_70

13. Acyl-CoA dehydrogenase (butanoyl-CoA) (ACOAD1fr)
   Crotonoyl-CoA + FADH2 → Butanoyl-CoA + FAD  (cytosol)
   Genes: k141_58_70 or k141_58_71 or k141_58_72

Genes: k141_49_46, k141_58_18, k141_58_20, k141_61_261, k141_58_70, k141_58_71, k141_58_72, k141_17_83, k141_48_9